Ubiquinone and other terpenoid-quinone biosynthesis in Pseudomonas stutzeri ATCC 14405 CCUG 16156
Subsystem of AGORA2 Pseudomonas stutzeri ATCC 14405 CCUG 16156, a genome-scale metabolic model of Pseudomonas stutzeri ATCC 14405 CCUG 16156, version 2.01. It holds 20 reactions and 9 genes.
Reactions are grouped by the subsystem they have in other AGORA2 strains.

reaction | equation | compartment | EC | gene rule | PMID
oxidoreductase | 2-Octaprenyl-3-methyl-6-methoxy-1,4-benzoquinone + NADPH + O2 -> H2O + NADP+ + 2-Octaprenyl-3-methyl-5-hydroxy-6-methoxy-1,4-benzoquinone | cytoplasm | 1.14.13.- | 32042.3.1977_16.peg or 32042.3.3867_16.peg | -
3-demethylubiquinone-9 3-o-methyltransferase | S-Adenosyl-L-methionine + 2-Octaprenyl-3-methyl-5-hydroxy-6-methoxy-1,4-benzoquinone <-> S-Adenosyl-L-homocysteine + Ubiquinone-8 | cytoplasm | 2.1.1.64 | 32042.3.1060_10.peg or 32042.3.1727_10.peg | -
S-adenosylmethione:2-demthylmenaquinone methyltransferase (menaquinone 8) | 2-Demethylmenaquinone 8 + S-Adenosyl-L-methionine <-> S-Adenosyl-L-homocysteine + H+ + Menaquinone 8 | cytoplasm | - | 32042.3.755.peg | -
Chorismate pyruvate lyase | chorismate -> 4-hydroxybenzoate + Pyruvate | cytoplasm | 4.1.3.40 | 32042.3.2306_1.peg | -
Hydroxybenzoate octaprenyltransferase | 4-hydroxybenzoate + all-trans-Octaprenyl diphosphate -> 3-Octaprenyl-4-hydroxybenzoate + Diphosphate | cytoplasm | 2.5.1.39 | 32042.3.2305_5.peg | -
Octaprenyl-hydroxybenzoate decarboxylase | 3-Octaprenyl-4-hydroxybenzoate + H+ -> 2-Octaprenylphenol + CO2 | cytoplasm | 4.1.1.- | 32042.3.2420_6.peg | -
2-Octaprenylphenol hydroxylase (anaerobic) | 2-Octaprenylphenol + 2 ATP + 3 H2O + NAD+ -> 2-Octaprenyl-6-hydroxyphenol + 2 ADP + 3 H+ + NADH + 2 phosphate | cytoplasm | - | - | -
2-octaprenyl-6-hydroxyphenol methylase | 2-Octaprenyl-6-hydroxyphenol + S-Adenosyl-L-methionine -> 2-Octaprenyl-6-methoxyphenol + S-Adenosyl-L-homocysteine + H+ | cytoplasm | 2.1.1.222, 2.1.1.64 | 32042.3.1060_10.peg or 32042.3.1727_10.peg | -
2-octaprenyl-6-methoxyphenol hydroxylase | 2-Octaprenyl-6-methoxyphenol + O2 -> 2-Octaprenyl-6-methoxy-1,4-benzoquinone + H2O | cytoplasm | 1.14.13.- | 32042.3.1979.peg | -
2-octaprenyl-6-methoxyphenol hydroxylase (anaerobic) | 2-Octaprenyl-6-methoxyphenol + 2 ATP + 3 H2O + NAD+ -> 2-Octaprenyl-6-methoxy-1,4-benzoquinol + 2 ADP + 3 H+ + NADH + 2 phosphate | cytoplasm | 1.14.13.- | - | -
2-Octaprenyl-6-methoxy-benzoquinol methylase | 2-Octaprenyl-6-methoxy-1,4-benzoquinol + S-Adenosyl-L-methionine -> 2-Octaprenyl-3-methyl-6-methoxy- 1,4-benzoquinol + S-Adenosyl-L-homocysteine + H+ | cytoplasm | 2.1.1.201 | - | -
2-Octaprenyl-3-methyl-6-methoxy-1,4-benzoquinol hydroxylase (anaerobic) | 2-Octaprenyl-3-methyl-6-methoxy- 1,4-benzoquinol + 2 ATP + 3 H2O + NAD+ -> 2-Octaprenyl-3-methyl-5-hydroxy-6-methoxy-1,4-benzoquinol + 2 ADP + 3 H+ + NADH + 2 phosphate | cytoplasm | 1.14.13.- | - | -
3-Dimethylubiquinonol 3-methyltransferase | 2-Octaprenyl-3-methyl-5-hydroxy-6-methoxy-1,4-benzoquinol + S-Adenosyl-L-methionine -> S-Adenosyl-L-homocysteine + H+ + Ubiquinol-8 | cytoplasm | 2.1.1.64 | - | -
2 succinyl 6 hydroxy 2 4 cyclohexadiene 1 carboxylate synthase | 2-Oxoglutarate + H+ + Isochorismate <-> 2-Succinyl-6-hydroxy-2,4-cyclohexadiene-1-carboxylate + CO2 + Pyruvate | cytoplasm | 4.2.99.20, 2.2.1.9 | - | -
O-succinylbenzoate-CoA synthase | 2-Succinyl-6-hydroxy-2,4-cyclohexadiene-1-carboxylate -> H2O + o-Succinylbenzoate | cytoplasm | 4.2.1.- | - | -
o-succinylbenzoate-CoA ligase | ATP + CoA + o-Succinylbenzoate -> AMP + Diphosphate + O-Succinylbenzoyl-CoA | cytoplasm | 6.2.1.26 | - | -
naphthoate synthase | O-Succinylbenzoyl-CoA -> CoA + 1,4-Dihydroxy-2-naphthoate | cytoplasm | 4.1.3.36 | - | -
1,4-dihydroxy-2-naphthoate octaprenyltransferase | 1,4-Dihydroxy-2-naphthoate + H+ + all-trans-Octaprenyl diphosphate -> 2-Demethylmenaquinol 8 + CO2 + Diphosphate | cytoplasm | 2.5.1.74 | - | -
S-adenosylmethione:2-demthylmenaquinole methyltransferase (menaquinone 8) | 2-Demethylmenaquinol 8 + S-Adenosyl-L-methionine -> S-Adenosyl-L-homocysteine + H+ + Menaquinol 8 | cytoplasm | 2.1.1.163 | - | -
isochorismate synthase | chorismate <-> Isochorismate | cytoplasm | 5.4.99.6 | - | -